Model Exported from COBRA Toolbox (emilpaulitz/PCM): Glucosinolate biosynthesis
Organism: an organism or community that the file does not name
6 reactions and 1 gene.

1. L-Leucine:2-oxoglutarate aminotransferase (R01090), EC 2.6.1.42
   alpha-Ketoglutarate, 2-Oxoglutarate + L-Leucine + 0.0861226 prot_G00808 → Glutamate + 4-Methyl-2-oxopentanoate  (chloroplast)
   Genes: ATTaz_0_3G45320
   Rhea 18321, 18322; KEGG R01090; MetaNetX MNXR192685

2. L-Leucine:2-oxoglutarate aminotransferase (reversible) (R01090_REV), EC 2.6.1.42
   Glutamate + 4-Methyl-2-oxopentanoate + 0.148869 prot_G00808 → alpha-Ketoglutarate, 2-Oxoglutarate + L-Leucine  (chloroplast)
   Genes: ATTaz_0_3G45320
   Rhea 18321, 18322; KEGG R01090; MetaNetX MNXR192685

3. L-Valine:2-oxoglutarate aminotransferase (R01214), EC 2.6.1.42
   alpha-Ketoglutarate, 2-Oxoglutarate + L-Valine + 0.0847222 prot_G00808 → Glutamate + 3-Methyl-2-oxobutanoate  (chloroplast)
   Genes: ATTaz_0_3G45320
   Rhea 24813, 24814; KEGG R01214; MetaNetX MNXR96230

4. L-Valine:2-oxoglutarate aminotransferase (reversible) (R01214_REV), EC 2.6.1.42
   Glutamate + 3-Methyl-2-oxobutanoate + 0.0598898 prot_G00808 → alpha-Ketoglutarate, 2-Oxoglutarate + L-Valine  (chloroplast)
   Genes: ATTaz_0_3G45320
   Rhea 24813, 24814; KEGG R01214; MetaNetX MNXR96230

5. L-Isoleucine:2-oxoglutarate aminotransferase (R02199), EC 2.6.1.42
   alpha-Ketoglutarate, 2-Oxoglutarate + H+, proton + L-Isoleucine + 0.0598898 prot_G00808 → Glutamate + (S)-3-Methyl-2-oxopentanoic acid  (chloroplast)
   Genes: ATTaz_0_3G45320
   Rhea 24801, 24802; KEGG R02199; MetaNetX MNXR198610

6. L-Isoleucine:2-oxoglutarate aminotransferase (reversible) (R02199_REV), EC 2.6.1.42
   Glutamate + (S)-3-Methyl-2-oxopentanoic acid + 0.0598898 prot_G00808 → alpha-Ketoglutarate, 2-Oxoglutarate + H+, proton + L-Isoleucine  (chloroplast)
   Genes: ATTaz_0_3G45320
   Rhea 24801, 24802; KEGG R02199; MetaNetX MNXR198610